One subsystem of SRR9220228.asm1 (Gibbons-Lab/2021_microbiome_course_data), a genome-scale metabolic model of an organism or community that the file does not name: 31 reactions and 35 genes.
The model file names no subsystems; reactions are grouped by the subsystem or pathway that their identifiers have in BiGG, VMH, KEGG or MetaCyc, so a group may be only a fragment of its pathway.

reaction | equation | compartment | EC | gene rule | PMID
Phosphoribosylaminoimidazole carboxylase (mutase rxn) | 5-amino-1-(5-phospho-D-ribosyl)imidazole-4-carboxylate ⇌ 5-phosphoribosyl-5-carboxyaminoimidazole | cytosol | 5.4.99.18 | k141_484_20 | -
Aminoimidazole riboside kinase | Aminoimidazole-riboside + ATP → ADP + 5-amino-1-(5-phospho-D-ribosyl)imidazole + 3 H+ | cytosol | - | k141_147_35 | -
Phosphoribosylaminoimidazole carboxylase | 5-amino-1-(5-phospho-D-ribosyl)imidazole + ATP + Bicarbonate → 5-phosphoribosyl-5-carboxyaminoimidazole + ADP + H+ + Phosphate | cytosol | 6.3.4.18 | k141_484_19 | -
Aspartate carbamoyltransferase | L-Aspartate + Carbamoyl phosphate → N-Carbamoyl-L-aspartate + H+ + Phosphate | cytosol | 2.1.3.2 | k141_412_156 or k141_496_38 or (k141_496_38 and k141_496_39) | -
Dihydroorotase | (S)-Dihydroorotate + H2O ⇌ N-Carbamoyl-L-aspartate + H+ | cytosol | 3.5.2.3 | k141_216_133 or k141_412_267 or k141_484_9 or k141_496_38 | -
CTP synthase (glutamine) | ATP + L-Glutamine + H2O + UTP → ADP + CTP + L-Glutamate + 2 H+ + Phosphate | cytosol | 6.3.4.2 | k141_299_42 | -
Dihydoorotic acid dehydrogenase (quinone8) | (S)-Dihydroorotate + Ubiquinone-8 → Orotate + Ubiquinol-8 | cytosol | - | k141_216_235 | -
Orotate phosphoribosyltransferase | Orotidine 5'-phosphate + Diphosphate ⇌ Orotate + 5-Phospho-alpha-D-ribose 1-diphosphate | cytosol | 2.4.2.10 | k141_184_86 | -
Glutamine phosphoribosyldiphosphate amidotransferase | L-Glutamine + H2O + 5-Phospho-alpha-D-ribose 1-diphosphate → L-Glutamate + Diphosphate + 5-Phospho-beta-D-ribosylamine | cytosol | 2.4.2.14 | k141_147_71 | -
Phosphoribosylglycinamide synthase | ATP + Glycine + 5-Phospho-beta-D-ribosylamine ⇌ ADP + N1-(5-Phospho-D-ribosyl)glycinamide + H+ + Phosphate | cytosol | 6.3.4.13 | k141_293_27 | -
Phosphoribosylglycinamide formyltransferase | 10-Formyltetrahydrofolate + N1-(5-Phospho-D-ribosyl)glycinamide ⇌ N2-Formyl-N1-(5-phospho-D-ribosyl)glycinamide + H+ + 5,6,7,8-Tetrahydrofolate | cytosol | 2.1.2.2 | k141_229_89 or k141_293_27 or k141_425_147 | -
Phosphoribosylformylglycinamidine synthase | ATP + N2-Formyl-N1-(5-phospho-D-ribosyl)glycinamide + L-Glutamine + H2O → ADP + 2-(Formamido)-N1-(5-phospho-D-ribosyl)acetamidine + L-Glutamate + 2 H+ + Phosphate | cytosol | 6.3.5.3 | k141_229_31 | -
Phosphoribosylaminoimidazole synthase | ATP + 2-(Formamido)-N1-(5-phospho-D-ribosyl)acetamidine → ADP + 5-amino-1-(5-phospho-D-ribosyl)imidazole + H+ + Phosphate | cytosol | 6.3.3.1 | k141_229_90 or k141_293_27 | -
Phosphoribosylaminoimidazolecarboxamide formyltransferase | 10-Formyltetrahydrofolate + 5-Amino-1-(5-Phospho-D-ribosyl)imidazole-4-carboxamide ⇌ 5-Formamido-1-(5-phospho-D-ribosyl)imidazole-4-carboxamide + 5,6,7,8-Tetrahydrofolate | cytosol | 2.1.2.3 | k141_293_28 | -
IMP cyclohydrolase | H2O + IMP ⇌ 5-Formamido-1-(5-phospho-D-ribosyl)imidazole-4-carboxamide | cytosol | 2.1.2.3, 3.5.4.10 | k141_293_28 | -
GAR transformylase-T | ATP + Formate + N1-(5-Phospho-D-ribosyl)glycinamide → ADP + N2-Formyl-N1-(5-phospho-D-ribosyl)glycinamide + H+ + Phosphate | cytosol | 2.1.2.- | k141_229_89 or k141_425_147 | -
Dihydroorotic acid (menaquinone-8) | (S)-Dihydroorotate + Menaquinone 8 → Menaquinol 8 + Orotate | cytosol | - | k141_216_235 | -
Dihydoorotic acid dehydrogenase  irreversible | (S)-Dihydroorotate + O2 → Hydrogen peroxide + Orotate | cytosol | 1.3.99.11 | k141_147_228 or k141_216_235 | -
Orotidine-5'-phosphate decarboxylase | H+ + Orotidine 5'-phosphate → CO2 + UMP | cytosol | 4.1.1.23 | k141_184_86 or k141_219_70 | -
Phosphoribosylaminoimidazolesuccinocarboxamide synthase | 5-amino-1-(5-phospho-D-ribosyl)imidazole-4-carboxylate + L-Aspartate + ATP → (S)-2-[5-Amino-1-(5-phospho-D-ribosyl)imidazole-4-carboxamido]succinate + ADP + H+ + Phosphate | cytosol | 6.3.2.6 | k141_229_115 | -
Adenylosuccinate lyase | (S)-2-[5-Amino-1-(5-phospho-D-ribosyl)imidazole-4-carboxamido]succinate ⇌ 5-Amino-1-(5-Phospho-D-ribosyl)imidazole-4-carboxamide + Fumarate | cytosol | 4.3.2.2 | k141_216_65 | -
Adenylsuccinate lyase | N6-(1,2-Dicarboxyethyl)-AMP ⇌ AMP + Fumarate | cytosol | 4.3.2.2 | k141_216_65 | -
Fumarate dependent DHORD | (S)-Dihydroorotate + Fumarate → Orotate + Succinate | cytosol | 1.3.98.1 | k141_216_235 | -
Pseudouridine kinase | ATP + Pseudouridine → ADP + H+ + Pseudouridine 5 phosphate | cytosol | - | k141_147_209 | -
YUMP synthetase | Alpha-D-Ribose 5-phosphate + Uracil ⇌ H2O + Pseudouridine 5 phosphate | cytosol | - | k141_147_210 or k141_412_132 or k141_505_46 or (k141_147_191 and k141_219_53 and k141_299_195) | -
Adenylosuccinate synthase | L-Aspartate + GTP + IMP → N6-(1,2-Dicarboxyethyl)-AMP + GDP + 2 H+ + Phosphate | cytosol | 6.3.4.4 | k141_496_112 | -
Guanylate kinase  GMPdATP | DATP + GMP ⇌ DADP + GDP | cytosol | 2.7.4.8 | k141_184_92 | -
GMP reductase | GMP + 2 H+ + Nicotinamide adenine dinucleotide phosphate - reduced → IMP + Nicotinamide adenine dinucleotide phosphate + Ammonium | cytosol | 1.7.1.7 | k141_412_88 | -
IMP dehydrogenase | H2O + IMP + Nicotinamide adenine dinucleotide → H+ + Nicotinamide adenine dinucleotide - reduced + Xanthosine 5'-phosphate | cytosol | 1.1.1.205 | k141_229_80 | -
GMP synthase | ATP + Ammonium + Xanthosine 5'-phosphate → AMP + GMP + 2 H+ + Diphosphate | cytosol | 6.3.5.2 | k141_229_81 | -
GMP synthase | ATP + L-Glutamine + H2O + Xanthosine 5'-phosphate → AMP + L-Glutamate + GMP + 2 H+ + Diphosphate | cytosol | 6.3.5.2 | k141_229_81 | -

Subsystem: Purine and Pyrimidine Biosynthesis